RBA model of The Consensus Genome-Scale Metabolic Model of Yeast (SchubertP/DeleteriousGenes): Glyoxylate and dicarboxylate metabolism
Organism: Saccharomyces cerevisiae S288C
10 reactions and 6 genes.

- 2 hydrogen peroxide => 2 H2O + oxygen + fwd efficiency CAT_enzyme in the cytoplasm. catalase (EC 1.11.1.6), encoded by CTT1 [YGR088W]. PMID 3536508.
- 2 hydrogen peroxide [peroxisome] => 2 H2O [peroxisome] + oxygen [peroxisome] + fwd efficiency CATp_enzyme [cytoplasm]. catalase (EC 1.11.1.6), encoded by CTA1 [YDR256C]. PMID 9931255.
- formate + NAD => carbon dioxide + NADH + fwd efficiency FDH_enzyme in the cytoplasm. formate dehydrogenase (EC 1.2.1.2), encoded by FDH1 [YOR388C].
- isocitrate => glyoxylate + succinate + fwd efficiency ICL_enzyme in the cytoplasm. isocitrate lyase (EC 4.1.3.1, 4.1.3.30), encoded by ICL1 [YER065C].
- NAD + glycolate + rev efficiency GLYCLTDx_enzyme <=> glyoxylate + H+ + NADH + fwd efficiency GLYCLTDx_enzyme in the cytoplasm. Glycolate:NAD+ oxidoreductase (EC 1.1.1.26), encoded by GOR1 [YNL274C].
- 3-oxalomalate(3-) <=> glyoxylate + oxaloacetate in the cytoplasm. 3-oxalomalate glyoxylate-lyase (oxaloacetate-forming) (EC 4.1.3.13), no gene assigned.
- coenzyme A + H+ + 2-hydroxyglutarate <=> glyoxylate + H2O + propionyl-CoA in the cytoplasm. seed:rxn00681, no gene assigned.
- glyoxylate + H2O + propionyl-CoA => coenzyme A + H+ + (2R,3S)-3-methylmalate in the cytoplasm. malate/beta-methylmalate synthase (EC 2.3.3.-), no gene assigned.
- H2O + 2-phosphoglycolate => phosphate + glycolate in the cytoplasm. 2-phosphoglycolate phosphohydrolase (EC 3.1.3.18), no gene assigned.
- ATP [peroxisome] + coenzyme A [peroxisome] + Oxalate [peroxisome] + rev efficiency r_4164_enzyme [cytoplasm] <=> AMP [peroxisome] + diphosphate [peroxisome] + Oxalyl-CoA [peroxisome] + fwd efficiency r_4164_enzyme [cytoplasm]. oxalate:CoA ligase (AMP-forming) (EC 6.-.-.-), encoded by PCS60 [YBR222C].